Methane metabolism in an organism or community that the file does not name
Subsystem of gapfilled_cpd00345_c0 (C-CoMP-STC/GEM-mit1002), a genome-scale metabolic model of an organism or community that the file does not name. It holds 7 reactions and 5 genes.
The model file names no subsystems; reactions are grouped by the subsystem or pathway that their identifiers have in BiGG, VMH, KEGG or MetaCyc, so a group may be only a fragment of its pathway.

- D-arabino-6-Phospho-hex-3-ulose <-> D-fructose-6-phosphate in the cytosol. D-arabino-hex-3-ulose-6-phosphate isomerase (EC 5.3.1.27), no gene assigned.
- ATP + D-fructose-6-phosphate -> ADP + H+ + D-fructose-1,6-bisphosphate in the cytosol. ATP:D-fructose-6-phosphate 1-phosphotransferase (EC 2.7.1.11), encoded by 1912.
- H2O + D-fructose-1,6-bisphosphate -> Phosphate + D-fructose-6-phosphate in the cytosol. D-Fructose-1,6-bisphosphate 1-phosphohydrolase (EC 3.1.3.11), encoded by 162.
- D-fructose-1,6-bisphosphate <-> Glycerone-phosphate + Glyceraldehyde3-phosphate in the cytosol. D-fructose-1,6-bisphosphate D-glyceraldehyde-3-phosphate-lyase (glycerone-phosphate-forming) (EC 4.1.2.13), encoded by 842.
- NAD + S-(Hydroxymethyl)glutathione <-> NADH + H+ + S-Formylglutathione in the cytosol. S-(hydroxymethyl)glutathione dehydrogenase (EC 1.-.-.-, 1.1.1.284), encoded by 2985.
- H2O + S-Formylglutathione <-> GSH + Formate + H+ in the cytosol. S-Formylglutathione hydrolase (EC 3.1.2.12), encoded by 3305.
- GSH + Formaldehyde <-> S-(Hydroxymethyl)glutathione in the cytosol. S-(hydroxymethyl)glutathione synthase (EC 4.4.1.22), no gene assigned.